Baa15703 (hariszaf/metabolic_toy_model), a genome-scale metabolic model of Bifidobacterium adolescentis ATCC 15703: subsystems with one or two reactions
The model file names no subsystems; reactions are grouped by the subsystem or pathway that their identifiers have in BiGG, VMH, KEGG or MetaCyc, so a group may be only a fragment of its pathway.

S-adenosyl-L-methionine cycle I
- S-Ribosylhomocysteine → Homocysteine + 4-5-dihydroxy-2-3-pentanedione in the cytosol. S-ribosylhomocysteine lyase (EC 4.4.1.21), encoded by ENSB:8sQBk2dywhWyHir.

superpathway of chorismate metabolism
- 1-4-Dihydroxy-2-naphthoate + Farnesylfarnesylgeraniol → CO2 + PPi + 2-Demethylmenaquinol 8 in the cytosol. 1,4-dihydroxy-2-naphthoate octaprenyltransferase (EC 2.5.1.74), encoded by ENSB:UjxmC31e1hV9C7Z.
- H2O + GTP → Formate + H+ + 7,8-Dihydroneopterin 3'-triphosphate in the cytosol. GTP 7,8-8,9-dihydrolase (EC 3.5.4.16), encoded by ENSB:PB43TTJ9HIVZ4S2.

(aminomethyl)phosphonate degradation
- H2O + PPi → 2 Phosphate + H+ in the cytosol. diphosphate phosphohydrolase (EC 3.6.1.1), encoded by ENSB:TBj4Z3MFR4IjkkI.

Taurine and hypotaurine metabolism
- ATP + Acetate ⇌ ADP + Acetylphosphate in the cytosol. ATP:acetate phosphotransferase (EC 2.7.2.1, 2.7.2.15), encoded by ENSB:nH32YPzwQCWkWNe.
- Phosphate + Acetyl-CoA ⇌ CoA + Acetylphosphate in the cytosol. acetyl-CoA:phosphate acetyltransferase (EC 2.3.1.8), encoded by ENSB:E_6QkZ8XYgzmwg4.

Inositol phosphate metabolism
- H2O + Inositol 1-phosphate → Phosphate + L-Inositol in the cytosol. 1D-myo-Inositol 1-phosphate phosphohydrolase (EC 3.1.3.25), encoded by ENSB:Jq2OxGJEMcl7W1X.
- H2O + Inositol 4-phosphate → Phosphate + L-Inositol in the cytosol. 1D-myo-Inositol 4-phosphate phosphohydrolase (EC 3.1.3.25), encoded by ENSB:Jq2OxGJEMcl7W1X.

sporopollenin precursors biosynthesis
- H2O + Lauroyl-CoA → CoA + H+ + ddca in the cytosol. lauroyl-CoA hydrolase (EC 3.1.2.2), encoded by ENSB:LBjov3Cz1fldDCZ.

Phenylalanine metabolism
- NAD + CoA + Acetaldehyde ⇌ NADH + Acetyl-CoA + H+ in the cytosol. acetaldehyde:NAD+ oxidoreductase (CoA-acetylating) (EC 1.2.1.10), encoded by ENSB:3yLfAyA1WkAyWIT or ENSB:3yLfAyA1WkAyWIT.
- 2-Oxoglutarate + L-Phenylalanine ⇌ L-Glutamate + Phenylpyruvate in the cytosol. L-Phenylalanine:2-oxoglutarate aminotransferase (EC 2.6.1.1, 2.6.1.5, 2.6.1.57), encoded by ENSB:I1jMQ0JDMkeH0f5 or ENSB:Op_wzm5100ZXJlr or ENSB:JR84BiBesnHqmVD or ENSB:JR84BiBesnHqmVD or ENSB:OpYGHDfyiyzzryd.

L-lysine biosynthesis I
- Pyruvate + L-Aspartate4-semialdehyde → 2 H2O + H+ + Dihydrodipicolinate in the cytosol. L-Aspartate-4-semialdehyde hydro-lyase (adding pyruvate and cyclizing) (EC 4.2.1.52), encoded by ENSB:nzSZMSBwyP5A7lg.

glycerol degradation I
- Glycerol [cytosol] ⇌ Glycerol [extracellular]. glycerol transport in/out via diffusion reversible, encoded by ENSB:TYxkYo42Jsd0AST.

Porphyrin and chlorophyll metabolism
- ATP + L-Glutamate + tRNA-Glu → PPi + AMP + H+ + L-Glutamyl-tRNA-Glu in the cytosol. L-Glutamate:tRNA(Glu) ligase (AMP-forming) (EC 6.1.1.17, 6.1.1.24), encoded by ENSB:8t-4PC2C3bjupip or ENSB:8t-4PC2C3bjupip.

Pyruvate metabolism
- Phosphate + Oxaloacetate + H+ ⇌ H2O + CO2 + Phosphoenolpyruvate in the cytosol. phosphate:oxaloacetate carboxy-lyase (adding phosphate;phosphoenolpyruvate-forming) (EC 4.1.1.31), encoded by ENSB:ccA557pwL8VHb-H or ENSB:1Eygc-1NVjbZpQk.
- Acetyl-CoA + Formate → CoA + Pyruvate in the cytosol. Acetyl-CoA:formate C-acetyltransferase (EC 2.3.1.54), encoded by ENSB:n9w3rG3gP1RCbm_.

Lipoic acid metabolism
- ATP + Lipoate → PPi + Lipoyl-AMP in the cytosol. ATP:lipoate adenylyltransferase (EC 2.7.7.63), encoded by ENSB:VBh7CSbfFWZkR8-.
- ATP + (R)-Lipoic acid → PPi + Lipoyl-AMP in the cytosol. ATP:lipoate adenylyltransferase (EC 2.7.7.63), encoded by ENSB:VBh7CSbfFWZkR8-.

Biotin metabolism
- ATP + BIOT → PPi + Biotinyl-5-AMP in the cytosol. Biotin:CoA ligase (AMP-forming) (EC 6.2.1.11, 6.3.4.10, 6.3.4.11), encoded by ENSB:PKdyz0WlNAkuPJN.
- Biotinyl-5-AMP + Apo-[carboxylase] ⇌ AMP + H+ + Holo-[carboxylase] in the cytosol. Biotinyl-5'-AMP:apo-[carboxylase] ligase (AMP-forming) (EC 6.3.4.10, 6.3.4.11, 6.3.4.15), encoded by ENSB:PKdyz0WlNAkuPJN.

Nitrogen metabolism
- H+ + H2CO3 ⇌ H2O + CO2 in the cytosol. carbonate hydro-lyase (carbon-dioxide-forming) (EC 4.2.1.1), encoded by ENSB:iTNGjDG12nksM-J.
- 2 H+ + Carbamate → CO2 + NH3 in the cytosol. carbamate hydro-lyase (EC 3.5.1.110, 4.2.1.104), no gene assigned.

Ubiquinone and other terpenoid-quinone biosynthesis
- 2-Oxoglutarate + L-Tyrosine ⇌ L-Glutamate + p-hydroxyphenylpyruvate in the cytosol. L-Tyrosine:2-oxoglutarate aminotransferase (EC 2.6.1.1, 2.6.1.5, 2.6.1.57), encoded by ENSB:I1jMQ0JDMkeH0f5 or ENSB:Op_wzm5100ZXJlr or ENSB:JR84BiBesnHqmVD or ENSB:JR84BiBesnHqmVD or ENSB:OpYGHDfyiyzzryd or ENSB:JR84BiBesnHqmVD.

Aminoacyl-tRNA biosynthesis
- ATP + L-Proline + tRNA(Pro) → PPi + AMP + 2 H+ + L-Prolyl-tRNA(Pro) in the cytosol. L-Proline:tRNA(Pro) ligase (AMP-forming) (EC 6.1.1.15), encoded by ENSB:dS4jyWFxNxp9_kV.

Fructose and mannose metabolism
- D-fructose-1-phosphate ⇌ Glycerone-phosphate + D-Glyceraldehyde in the cytosol. D-Fructose 1-phosphate D-glyceraldehyde-3-phosphate-lyase (EC 4.1.2.13), encoded by ENSB:q1XqUFoxjTN5OoQ.
- NAD + Sorbitol ⇌ NADH + H+ + D-Fructose in the cytosol. D-Glucitol:NAD+ 2-oxidoreductase (EC 1.1.1.124, 1.1.1.138, 1.1.1.14), encoded by ENSB:OU-IaDhlpHXog1_.

glycerol degradation V
- Phosphoenolpyruvate + Glycerone ⇌ Pyruvate + Glycerone-phosphate in the cytosol. Phosphoenolpyruvate:glycerone phosphotransferase (EC 2.7.1.121), encoded by ENSB:mzvEzJI46qyc29t.

Glutathione metabolism
- H2O + Cys-Gly ⇌ Glycine + L-Cysteine in the cytosol. L-cysteinylglycine dipeptidase (EC 3.4.11.1, 3.4.11.2, 3.4.11.23), encoded by ENSB:yjADEiOElODCQax or ENSB:iMLzJz8iJchjyWU or ENSB:mDvi7JxlMXqUCjn or ENSB:yjADEiOElODCQax.

heterolactic fermentation
- NAD + 6-Phospho-D-gluconate → NADH + CO2 + D-Ribulose5-phosphate in the cytosol. rxn11040 (EC 1.1.1.343, 1.1.1.44), encoded by ENSB:-SFDBAnb-Vx8VWL or ENSB:iOgT8Lq1izIhwTB.

ATP biosynthesis
- ADP [cytosol] + Phosphate [cytosol] + 4 H+ [extracellular] ⇌ H2O [cytosol] + ATP [cytosol] + 3 H+ [cytosol]. F(1)-ATPase (EC 3.6.3.14, 7.1.2.2), encoded by ENSB:9dV9VuMAWgbHPxY or (ENSB:O05Z-CJpYGLWKUr and ENSB:Ri1CeMzC1gnMnT7 and ENSB:iddcpfdTubMgUYn and ENSB:dDsF-vGVtGqMh5N and ENSB:sKJIqrINy_Y19D5) or ENSB:lEHvApdAYBrqPB6 or ENSB:WS_CLe70dRZtmOe.

D-Alanine metabolism
- L-Alanine ⇌ D-Alanine in the cytosol. alanine racemase (EC 5.1.1.1), encoded by ENSB:WeVyYugixmY2Yu7 or ENSB:BfxKHjrJBHYst4R.
- ATP + 2 D-Alanine → ADP + Phosphate + H+ + Ala-Ala in the cytosol. D-AlanineD-Alanine ligase (ADP-forming) (EC 6.3.2.4), encoded by ENSB:Vp6AV2gxz0rnvb2.

Butanoate metabolism
- ATP + CoA + Acetoacetate → PPi + AMP + H+ + Acetoacetyl-CoA in the cytosol. Acetoacetate:CoA ligase (AMP-forming) (EC 6.2.1.16), encoded by ENSB:eJCjJl052RW-iJY or ENSB:gzlwM91SSuH6ZL5 or ENSB:bO5ikkN22OaessE or ENSB:ANkcVTOWyYFDJG2.

Biosynthesis of unsaturated fatty acids
- H2O + strcoa → CoA + H+ + ocdca in the cytosol. Stearoyl-CoA hydrolase (EC 3.1.2.2), encoded by ENSB:LBjov3Cz1fldDCZ.

Sulfur metabolism
- 3-phosphoadenylylsulfate + trdrd → Adenosine 3-5-bisphosphate + H+ + Sulfite + trdox in the cytosol. adenosine 3',5'-bisphosphate,sulfite:oxidized-thioredoxin oxidoreductase (3'-phosphoadenosine-5'-phosphosulfate -forming) (EC 1.8.4.8), encoded by ENSB:-Grr1126KI6-jvP.

enterobacterial common antigen biosynthesis
- UDP-N-acetylglucosamine + Undecaprenylphosphate ⇌ UMP + Undecaprenyl diphospho N-acetyl-glucosamine in the cytosol. UDP-N-acetyl-D-glucosamine:undecaprenyl-phosphate N-acetyl-D-glucosamine phosphotransferase (EC 2.7.8.33), encoded by ENSB:jPwFk4qAntgFsUD.

aerobic respiration I (cytochrome c)
- Succinate + Ubiquinone-8 ⇌ Fumarate + Ubiquinol-8 in the cytosol. fumarate reductase complex (i.e. FRD, involved in anaerobic respiration, repressed in aerobic respiration) (EC 1.3.5.1, 1.3.99.1), encoded by ENSB:8ha5oDG0OIRuRg0 or ENSB:BCJj8ovwbWw2cQe.

Fatty acid elongation
- H2O + Palmitoyl-CoA → CoA + H+ + Palmitate in the cytosol. Palmitoyl-CoA hydrolase (EC 3.1.2.2, 3.1.2.22), encoded by ENSB:LBjov3Cz1fldDCZ.

Glyoxylate and dicarboxylate metabolism
- H2O + 2-Phosphoglycolate → Phosphate + Glycolate in the cytosol. 2-Phosphoglycolate phosphohydrolase (EC 3.1.3.18), encoded by ENSB:d1dfguwBVw82ZPw.

Benzoate degradation
- H+ + 4-Carboxymuconolactone → CO2 + 3-oxoadipate-enol-lactone in the cytosol. 4-Carboxymuconolactone carboxy-lyase (EC 4.1.1.44), encoded by ENSB:nVVPqS-VGYM2DXr or ENSB:VS-ZmJvKBWhHK1b.

long-chain fatty acid activation
- ATP + CoA + ocdca → PPi + AMP + H+ + strcoa in the cytosol. acyl-coenzyme A ligase (EC 6.2.1.3), encoded by ENSB:eJCjJl052RW-iJY or ENSB:gzlwM91SSuH6ZL5 or ENSB:bO5ikkN22OaessE or ENSB:ANkcVTOWyYFDJG2.
- ATP + CoA + Myristic acid → PPi + AMP + H+ + Myristoyl-CoA in the cytosol. acyl-coenzyme A ligase (EC 6.2.1.3), encoded by ENSB:eJCjJl052RW-iJY or ENSB:gzlwM91SSuH6ZL5 or ENSB:bO5ikkN22OaessE or ENSB:ANkcVTOWyYFDJG2.

Glycerolipid metabolism
- NAD + Glycerol ⇌ NADH + H+ + D-Glyceraldehyde in the cytosol. Glycerol:NAD+ oxidoreductase (EC 1.1.1.-, 1.1.1.1, 1.1.1.21), encoded by ENSB:3yLfAyA1WkAyWIT.

Aminobenzoate degradation
- H2O + 4-Nitrophenyl phosphate → Phosphate + PNP in the cytosol. 4-Nitrophenyl phosphate phosphohydrolase (EC 3.1.3.1, 3.1.3.2, 3.1.3.41), encoded by ENSB:YxbTBjZI-VN8p-6 or ENSB:aGaquJQxT4_Ic3A.

superpathway of histidine, purine, and pyrimidine biosynthesis
- S-Dihydroorotate + Ubiquinone-8 → Orotate + Ubiquinol-8 in the cytosol. (S)-dihydroorotate:quinone oxidoreductase (EC 1.3.3.1, 1.3.5.2), encoded by ENSB:5CYIAqQ1pNFeOHz.

superpathway of purine nucleotides de novo biosynthesis II
- ATP + Formate + GAR → ADP + Phosphate + H+ + N-Formyl-GAR in the cytosol. glycinamide ribonucleotide transformylase (EC 2.1.2.-), encoded by ENSB:ZDCd87xFpLEk8Y5.

pentose phosphate pathway (oxidative branch) I
- NADP + D-glucose-6-phosphate ⇌ NADPH + H+ + 6-phospho-D-glucono-1-5-lactone in the cytosol. D-glucose-6-phosphate:NADP+ 1-oxidoreductase (EC 1.1.1.363, 1.1.1.49), encoded by ENSB:zZgmn7M1CNmOKwJ.

thiamine diphosphate biosynthesis I (E. coli)
- 2 H+ + 4-Amino-2-methyl-5-diphosphomethylpyrimidine + (2R,5Z)-4-methyl-5-[2-(phosphonatooxy)ethylidene]-2,5-dihydro-1,3-thiazole-2-carboxylate → CO2 + PPi + Thiamine phosphate in the cytosol. thiamin phosphate synthase (EC 2.5.1.3), encoded by ENSB:ZXELFp2Q6HpMsvE.

base-degraded thiamine salvage
- H2O + H+ + (4-amino-2-methylpyrimidin-5-yl)methanaminium ⇌ NH3 + Toxopyrimidine in the cytosol. 4-amino-5-aminomethyl-2-methylpyrimidine aminohydrolase (EC 3.5.99.2), encoded by ENSB:vU0iMiz2uxjV_Ep or ENSB:1GLMhUuEu4ygoMt.

thiazole biosynthesis II (aerobic bacteria)
- PPi + Adenylated-ThiS-Proteins → ATP + C-terminal Gly-Gly residue in the cytosol. ATP:[ThiS] adenylyltransferase (EC 2.7.7.73, 2.7.7.M15), encoded by ENSB:NblWIpjk-ZAZN0V.
- 2 H2O + H+ + (2R,5Z)-4-methyl-5-[2-(phosphonatooxy)ethylidene]-2,5-dihydro-1,3-thiazole-2-carboxylate + C-terminal Gly-Gly residue → 1-deoxy-D-xylulose5-phosphate + Iminoglycine + C-terminal Gly-NH-CH(2)-C(O)SH residue in the cytosol. thiazole synthase (EC 2.8.1.10), encoded by ENSB:esYl6DgyYvzP-qi.

pyruvate fermentation to acetate and lactate I
- NAD + CoA + Pyruvate → NADH + CO2 + Acetyl-CoA in the cytosol. pyruvate:NAD+ 2-oxidoreductase (CoA-acetylating) (EC 1.2.1.-, 1.2.1.M10, 1.2.4.1), encoded by ENSB:nKsyR41VkCv03bs.

methylerythritol phosphate pathway I
- H2O + 1-Hydroxy-2-methyl-2-butenyl 4-diphosphate + Oxidized-flavodoxins ⇌ 2 H+ + 2-C-methyl-D-erythritol2-4-cyclodiphosphate + Reduced-flavodoxins in the cytosol. rxn43581_c0 (EC 1.17.7.3), encoded by ENSB:CGlWqY2yOdromkr.

glucosylglycerate biosynthesis I
- H2O + (2R)-2-(alpha-D-Glucopyranosyloxy)-3-(phosphonooxy)propanoate ⇌ Phosphate + (2R)-2-(alpha-D-glucopyranosyloxy)-3-hydroxypropanoate in the cytosol. alpha-D-glucosyl-3-phospho-D-glycerate phosphohydrolase (EC 3.1.3.85), encoded by ENSB:rOF6QOzDSdLJjrn.

glycogen degradation I
- Phosphate + Maltotetraose → Glucose-1-phosphate + Amylotriose in the cytosol. maltodextrin phosphorylase (EC 2.4.1.1), encoded by ENSB:Y6h2DfG3PTxB5HE.

Lysine degradation
- 2-Oxo-6-aminocaproate → H2O + H+ + delta1-Piperideine-2-carboxylate in the cytosol. 6-Amino-2-oxohexanoate cyclation, no gene assigned.

Tryptophan metabolism
- 2-Amino-3-carboxymuconate semialdehyde → H2O + Quinolinate in the cytosol. rxn02989, no gene assigned.

L-lysine degradation VII
- H2O2 + 2-Oxo-6-aminocaproate → H2O + CO2 + 5-Aminopentanoate in the cytosol. RXN-8243, no gene assigned.